AGORA 1.03 Paenibacillus graminis C4D1M: Nucleotide salvage pathway
Organism: Paenibacillus graminis C4D1M
4 reactions and 5 genes.

- Adenine + 5-Phospho-alpha-D-ribose 1-diphosphate => AMP + Diphosphate in the cytosol. Adenine Phosphoribosyltransferase (EC 2.4.2.7, 2.4.2.8), encoded by g.1267.peg.569.
- Guanine + 5-Phospho-alpha-D-ribose 1-diphosphate => GMP + Diphosphate in the cytosol. Guanine Phosphoribosyltransferase (EC 2.4.2.22, 2.4.2.7, 2.4.2.8), encoded by g.1267.peg.4705 or g.1267.peg.4504.
- Hypoxanthine + 5-Phospho-alpha-D-ribose 1-diphosphate => IMP + Diphosphate in the cytosol. Hypoxanthine Phosphoribosyltransferase (Hypoxanthine) (EC 2.4.2.8), encoded by g.1267.peg.4705.
- 5-Phospho-alpha-D-ribose 1-diphosphate + uracil => Diphosphate + UMP in the cytosol. uracil phosphoribosyltransferase (EC 2.4.2.9), encoded by (g.1267.peg.1584 or g.1267.peg.900) and g.1267.peg.1584.

Genes: g.1267.peg.569, g.1267.peg.4705, g.1267.peg.4504, g.1267.peg.1584, g.1267.peg.900